One subsystem of EMBL GEMs Succiniclasticum ruminis DSM 9236, a genome-scale metabolic model of Succiniclasticum ruminis DSM 9236: 3 reactions and 7 genes.
The model file names no subsystems; reactions are grouped by the subsystem or pathway that their identifiers have in BiGG, VMH, KEGG or MetaCyc, so a group may be only a fragment of its pathway.

1. Isobutyryl-CoA mutase, EC 5.4.99.13
   Butanoyl-CoA <=> Isobutyryl-CoA  (cytosol)
   Genes: WP_093912431.1 and WP_093912432.1

2. 2-ketoglutarate ferredoxin oxidoreductase
   2-Oxoglutarate + CoA + Ferredoxin (oxidized form 4:2) => CO2 + H+ + Succinyl-CoA + Ferredoxin (reduced form 4:2)  (cytosol)
   Genes: WP_093729937.1 and WP_093914074.1 and WP_093914075.1 and WP_093914076.1

3. Pyruvate,phosphate dikinase., EC 2.7.9.1
   ATP + Phosphate + Pyruvate => AMP + H+ + Phosphoenolpyruvate + Diphosphate  (cytosol)
   Genes: WP_093913949.1

Genes: WP_093912431.1, WP_093912432.1, WP_093729937.1, WP_093914074.1, WP_093914075.1, WP_093914076.1, WP_093913949.1

Subsystem: Central Metabolism